Carbon fixation pathways in prokaryotes - Acetobacter pasteurianus IFO 3283-03
KEGG pathway apf00720
Organism: Acetobacter pasteurianus IFO 3283-03 (Prokaryotes > Bacteria > Alphaproteobacteria > Acetobacter)
Projected from a reference pathway through KEGG orthologs, so not all of it need apply to this organism.
Class: Metabolism > Energy metabolism

Phosphate acetyltransferase-acetate kinase pathway, acetyl-CoA => acetate (module M00579, complete in this genome)
1) Acetyl-CoA <=> Acetyl phosphate. Acetyl-CoA + Orthophosphate <=> CoA + Acetyl phosphate (R00230, EC 2.3.1.8). Catalysed by phosphate acetyltransferase: APA03_14710.
2) Acetyl phosphate <=> Acetate. ATP + Acetate <=> ADP + Acetyl phosphate (R00315, EC 2.7.2.1). Catalysed by acetate kinase: APA03_14700.

Reductive citrate cycle (Arnon-Buchanan cycle) (module M00173, partly present)
1) Acetyl-CoA => Pyruvate. 2 Reduced ferredoxin + Acetyl-CoA + CO2 + 2 H+ <=> 2 Oxidized ferredoxin + Pyruvate + CoA (R01196, EC 1.2.7.1). Catalysed by pyruvate-ferredoxin/flavodoxin oxidoreductase: APA03_14730. Alternatively: Pyruvate + CoA + Oxidized flavodoxin <=> Acetyl-CoA + CO2 + Reduced flavodoxin (R10866, EC 1.2.8.1). Catalysed by pyruvate-ferredoxin/flavodoxin oxidoreductase: APA03_14730.
2) Pyruvate => Phosphoenolpyruvate. ATP + Pyruvate + Orthophosphate <=> AMP + Phosphoenolpyruvate + Diphosphate (R00206, EC 2.7.9.1). Catalysed by pyruvate, orthophosphate dikinase: APA03_19100.
3) Phosphoenolpyruvate => Oxaloacetate. Orthophosphate + Oxaloacetate <=> H2O + Phosphoenolpyruvate + CO2 (R00345, EC 4.1.1.31). Catalysed by phosphoenolpyruvate carboxylase: APA03_16650.
4) Oxaloacetate => (S)-Malate. Reaction R00342. No gene is listed for this step.
5) (S)-Malate <=> Fumarate. (S)-Malate <=> Fumarate + H2O (R01082, EC 4.2.1.2). Catalysed by fumarate hydratase, class I: APA03_24940; fumarate hydratase, class II: APA03_14580.
6) Fumarate <=> Succinate. Quinone + Succinate <=> Hydroquinone + Fumarate (R02164, EC 1.3.5.1). Catalysed by succinate dehydrogenase flavoprotein subunit: APA03_00330; succinate dehydrogenase iron-sulfur subunit: APA03_00340; succinate dehydrogenase cytochrome b subunit: APA03_00310; succinate dehydrogenase membrane anchor subunit: APA03_00320.
7) Succinate => Succinyl-CoA. Reaction R00405. No gene is listed for this step.
8) Succinyl-CoA => 2-Oxoglutarate. Reaction R01197. No gene is listed for this step.
9) 2-Oxoglutarate => Isocitrate. Isocitrate + NADP+ <=> 2-Oxoglutarate + CO2 + NADPH + H+ (R00267, EC 1.1.1.42). Catalysed by isocitrate dehydrogenase: APA03_06250.
10) Isocitrate => cis-Aconitate. Isocitrate <=> cis-Aconitate + H2O (R01900, EC 4.2.1.3). Catalysed by aconitate hydratase A / 2-methylisocitrate dehydratase: APA03_25120.
11) cis-Aconitate => Citrate. Citrate <=> cis-Aconitate + H2O (R01325, EC 4.2.1.3). Catalysed by aconitate hydratase A / 2-methylisocitrate dehydratase: APA03_25120.
12) Citrate => (3S)-Citryl-CoA. Reaction R01322. No gene is listed for this step.
13) (3S)-Citryl-CoA => Oxaloacetate + Acetyl-CoA. Reaction R00354. No gene is listed for this step.

Further reactions
Acetyl-CoA => Malonyl-CoA. ATP + Acetyl-CoA + HCO3- <=> ADP + Orthophosphate + Malonyl-CoA (R00742, EC 6.4.1.2). Catalysed by acetyl-CoA carboxylase, biotin carboxylase subunit: APA03_20730, APA03_25210; acetyl-CoA carboxylase carboxyl transferase subunit alpha: APA03_07900; acetyl-CoA carboxylase carboxyl transferase subunit beta: APA03_26080; acetyl-CoA carboxylase biotin carboxyl carrier protein: APA03_20720, APA03_20740, APA03_25200.
10-Formyltetrahydrofolate => 5,10-Methenyltetrahydrofolate. 5,10-Methenyltetrahydrofolate + H2O <=> 10-Formyltetrahydrofolate + H+ (R01655, EC 3.5.4.9). Catalysed by methylenetetrahydrofolate dehydrogenase (NADP+) / methenyltetrahydrofolate cyclohydrolase: APA03_02250.
5,10-Methenyltetrahydrofolate => 5,10-Methylenetetrahydrofolate. 5,10-Methylenetetrahydrofolate + NADP+ <=> 5,10-Methenyltetrahydrofolate + NADPH (R01220, EC 1.5.1.5). Catalysed by methylenetetrahydrofolate dehydrogenase (NADP+) / methenyltetrahydrofolate cyclohydrolase: APA03_02250.
Acetate => Acetyl-CoA. ATP + Acetate + CoA <=> AMP + Diphosphate + Acetyl-CoA (R00235, EC 6.2.1.1). Catalysed by acetyl-CoA synthetase: APA03_03620, APA03_07080.

Modules complete in this genome
Phosphate acetyltransferase-acetate kinase pathway, acetyl-CoA => acetate (M00579)
